One subsystem of SRR9205716.asm1 (Gibbons-Lab/2021_microbiome_course_data), a genome-scale metabolic model of an organism or community that the file does not name: 9 reactions and 8 genes.
The model file names no subsystems; reactions are grouped by the subsystem or pathway that their identifiers have in BiGG, VMH, KEGG or MetaCyc, so a group may be only a fragment of its pathway.

reaction | equation | compartment | EC | gene rule | PMID
Beta-glucosidase | Cellobiose + H2O <=> 2 D-Glucose | cytosol | 3.2.1.21, 3.2.1.74 | k141_77_55 or k141_99_228 | -
Maltose 6  phosphate glucosidase | H2O + Maltose 6'-phosphate <=> D-Glucose 6-phosphate + D-Glucose | cytosol | 3.2.1.122 | - | -
Beta-glucoside kinase | ATP + Cellobiose + H2O => ADP + D-Glucose 6-phosphate + D-Glucose + H+ | cytosol | - | k141_13_432 | -
Glycogen synthase  ADPGlc   4 units | 4 ADPglucose => 4 ADP + Glycogen 4 units linear glucan + 4 H+ | cytosol | - | - | -
1 4 alpha glucan branching enzyme  glyg4n   bglyg4n | Glycogen 4 units linear glucan => Branching glycogen 4 units | cytosol | - | - | -
Glycogen debranching enzyme  bglyg4n   glyg4n | Branching glycogen 4 units => Glycogen 4 units linear glucan | cytosol | - | k141_77_43 | -
Isoamylase | Branching glycogen 4 units + H2O => Maltotetraose | cytosol | - | k141_77_43 | -
Alpha glucosidase | H2O + Maltose => 2 D-Glucose | cytosol | 3.2.1.20 | k141_77_44 or k141_97_71 or k141_99_102 | -
PGMT_2 | Beta D Glucose 1 phosphate => D-Glucose 6-phosphate | cytosol | - | k141_122_123 | -

Genes: k141_77_55, k141_99_228, k141_13_432, k141_77_43, k141_77_44, k141_97_71, k141_99_102, k141_122_123

Subsystem: Starch and sucrose metabolism